AGORA2 Propionibacterium freudenreichii subsp shermanii CIRM BIA1: Butanoate metabolism
Organism: Propionibacterium freudenreichii subsp shermanii CIRM BIA1
4 reactions and 3 genes.
Reactions are grouped by the subsystem they have in other AGORA2 strains.

- (S)-2-Acetolactate + H+ -> (R)-Acetoin + CO2 in the cytoplasm. acetolactate decarboxylase (EC 4.1.1.5), encoded by g.3231.peg.301.
- crotonoyl-CoA(4-) + H+ + NADH <-> Butanoyl-CoA + NAD+ in the cytoplasm. acyl-CoA dehydrogenase (butanoyl-CoA) (EC 1.3.8.1), encoded by g.3231.peg.1612.
- H+ + trans-Hex-2-enoyl-CoA + NADH <-> Hexanoyl-CoA (n-C6:0CoA) + NAD+ in the cytoplasm. acyl-CoA dehydrogenase (hexanoyl-CoA) (EC 1.3.8.1), encoded by g.3231.peg.1612.
- H2O + NADP+ + Succinic semialdehyde <-> 2 H+ + NADPH + Succinate in the cytoplasm. succinate-semialdehyde dehydrogenase (NADP), reversible (EC 1.2.1.16), encoded by g.3231.peg.404.

Genes: g.3231.peg.301, g.3231.peg.1612, g.3231.peg.404